Lipids in Brevibacterium casei S18
Subsystem of EMBL GEMs Brevibacterium casei S18, a genome-scale metabolic model of Brevibacterium casei S18. It holds 5 reactions and 4 genes.
The model file names no subsystems; reactions are grouped by the subsystem or pathway that their identifiers have in BiGG, VMH, KEGG or MetaCyc, so a group may be only a fragment of its pathway.

1. Acetyl CoA C acyltransferase  decanoyl CoA (ACACT5r_1), EC 2.3.1.16
   Acetyl-CoA + Decanoyl CoA <-> 3-Oxododecanoyl-CoA + CoA  (cytosol)

2. Acetyl CoA C acyltransferase  dodecanoyl CoA (ACACT6r_1)
   Acetyl-CoA + Dodecanoyl CoA n C120CoA <-> 3-Oxotetradecanoyl-CoA + CoA  (cytosol)

3. Acyl CoA dehydrogenase  decanoyl CoA (ACOAD4_1), EC 1.1.1, 1.3.99.3
   NAD+ + Decanoyl CoA <-> Trans-Dec-2-enoyl-CoA + H+ + NADH  (cytosol)
   Genes: I6G93_RS01505 [WP_009374816_1] or WP_009379299.1

4. Acyl CoA dehydrogenase  dodecanoyl CoA (ACOAD5_1)
   NAD+ + Dodecanoyl CoA n C120CoA <-> H+ + NADH + Trans Dodec 2 enoyl CoA  (cytosol)
   Genes: I6G93_RS01505 [WP_009374816_1] or WP_009379299.1

5. B-ketoacyl synthetase (n-C14:0) (KAS2), EC 2.3.1.41
   Acetyl-CoA + 17 H+ + 6 Malonyl-CoA + 12 NADPH -> 6 CO2 + 7 CoA + 5 H2O + 12 NADP+ + Tetradecanoate (n-C14:0)  (cytosol)
   Genes: WP_009378705.1 and fabF [WP_040340998_1]